GCF_916862475 (apachecolab/GEM-Generation-Pipeline): Lipid Metabolism
Organism: an organism or community that the file does not name
4 reactions and 2 genes.
The model file names no subsystems; reactions are grouped by the subsystem or pathway that their identifiers have in BiGG, VMH, KEGG or MetaCyc, so a group may be only a fragment of its pathway.

1. 3-Methyl-2-oxopentanoate:lipoamide oxidoreductase(decarboxylating and acceptor-2-methylpropanoylating), EC 1.2.4.4
   (S)-3-Methyl-2-oxopentanoate + H+ + Lipoamide => S-(2-Methylbutanoyl)-dihydrolipoamide + CO2  (cytosol)
   Genes: WP_056865274.1 and WP_193661842.1
   MetaNetX MNXR94911

2. S-2-methylbutanoyl-CoA enzyme N6-dihydrolipoyllysine
   S-(2-Methylbutanoyl)-dihydrolipoamide + CoA <=> 2-Methylbutanoyl-CoA + Dihydrolipoamide  (cytosol)

3. 2-methylpropanoyl-CoA enzyme N6-dihydrolipoyllysine
   Dihydrolipoamide + Isobutyryl-CoA <=> S-(2-Methylpropanoyl)-dihydrolipoamide + CoA + H+  (cytosol)

4. BKDA2
   3-Methyl-2-oxobutanoate + Lipoamide => S-(2-Methylpropanoyl)-dihydrolipoamide + CO2  (cytosol)
   Genes: WP_056865274.1 and WP_193661842.1